A KEGG organism pathway
Organism: Acinetobacter sp. LoGeW2-3 (Prokaryotes > Bacteria > other Gammaproteobacteria > Acinetobacter)
Derived from the reference map by orthology, which does not show that the pathway is active here.
Only part of this genome's gene assignments is listed here.

## Reactions
- Glycerol => sn-Glycerol 3-phosphate. ATP + Glycerol <=> ADP + sn-Glycerol 3-phosphate (R00847, EC 2.7.1.30). Catalysed by glycerol kinase: glpK (BS636_01675).

This pathway is Glycerolipid metabolism - Acinetobacter sp. LoGeW2-3.
KEGG pathway acig00561
Class: Metabolism > Lipid metabolism
